Pathway: Biosynthesis of amino acids - Hoylesella enoeca
KEGG pathway peo01230
Organism: Hoylesella enoeca (Prokaryotes > Bacteria > Bacteroidota > Hoylesella)
The steps and any description are KEGG's general ones. This genome's genes are matched to them by orthology.
Class: Pathway map

This map presents a modular architecture of the biosynthesis pathways of twenty amino acids, which may be viewed as consisting of the core part and its extensions. The core part is the KEGG module for conversion of three-carbon compounds from glyceraldehyde-3P to pyruvate, together with the pathways around serine and glycine. This KEGG module is the most conserved one in the KEGG MODULE database and is found in almost all the completely sequenced genomes. The extensions are the pathways containing the reaction modules RM001, RM033, RM032, and RM002 for biosynthesis of branched-chain amino acids (left) and basic amino acids (bottom), and the pathways for biosynthesis of histidine and aromatic amino acids (top right). It is interesting to note that the so-called essential amino acids that cannot be synthesized in human and other organisms generally appear in these extensions. Furthermore, the bottom extension of basic amino acids appears to be most divergent containing multiple pathways for lysine biosynthesis and multiple gene sets for arginine biosynthesis.

Serine biosynthesis, glycerate-3P => serine (module M00020, complete in this genome)
1. 3-Phospho-D-glycerate <=> 3-Phosphonooxypyruvate. 3-Phospho-D-glycerate + NAD+ <=> 3-Phosphonooxypyruvate + NADH + H+ (R01513, EC 1.1.1.95). Catalysed by D-3-phosphoglycerate dehydrogenase / 2-oxoglutarate reductase: AS203_06860.
2. 3-Phosphonooxypyruvate <=> O-Phospho-L-serine. O-Phospho-L-serine + 2-Oxoglutarate <=> 3-Phosphonooxypyruvate + L-Glutamate (R04173, EC 2.6.1.52). Catalysed by phosphoserine aminotransferase: AS203_06865.
3. O-Phospho-L-serine => L-Serine. O-Phospho-L-serine + H2O <=> L-Serine + Orthophosphate (R00582, EC 3.1.3.3). Catalysed by phosphoserine phosphatase: AS203_11495.

Lysine biosynthesis, DAP dehydrogenase pathway, aspartate => lysine (module M00526, partly present)
1. L-Aspartate => 4-Phospho-L-aspartate. ATP + L-Aspartate <=> ADP + 4-Phospho-L-aspartate (R00480, EC 2.7.2.4). Catalysed by aspartate kinase: AS203_05690; bifunctional aspartokinase / homoserine dehydrogenase 1: AS203_03935.
2. 4-Phospho-L-aspartate => L-Aspartate 4-semialdehyde. L-Aspartate 4-semialdehyde + Orthophosphate + NADP+ <=> 4-Phospho-L-aspartate + NADPH + H+ (R02291, EC 1.2.1.11). Catalysed by aspartate-semialdehyde dehydrogenase: AS203_04745.
3. L-Aspartate 4-semialdehyde => (2S,4S)-4-Hydroxy-2,3,4,5-tetrahydrodipicolinate. L-Aspartate 4-semialdehyde + Pyruvate <=> (2S,4S)-4-Hydroxy-2,3,4,5-tetrahydrodipicolinate + H2O (R10147, EC 4.3.3.7). Catalysed by 4-hydroxy-tetrahydrodipicolinate synthase: AS203_02925.
4. (2S,4S)-4-Hydroxy-2,3,4,5-tetrahydrodipicolinate => 2,3,4,5-Tetrahydrodipicolinate. 2,3,4,5-Tetrahydrodipicolinate + NAD+ + H2O <=> (2S,4S)-4-Hydroxy-2,3,4,5-tetrahydrodipicolinate + NADH + H+ (R04198, EC 1.17.1.8). Catalysed by 4-hydroxy-tetrahydrodipicolinate reductase: AS203_00085. Alternatively: 2,3,4,5-Tetrahydrodipicolinate + NADP+ + H2O <=> (2S,4S)-4-Hydroxy-2,3,4,5-tetrahydrodipicolinate + NADPH + H+ (R04199, EC 1.17.1.8). Catalysed by 4-hydroxy-tetrahydrodipicolinate reductase: AS203_00085.
5. 2,3,4,5-Tetrahydrodipicolinate => L-2-Amino-6-oxoheptanedioate. L-2-Amino-6-oxoheptanedioate <=> 2,3,4,5-Tetrahydrodipicolinate + H2O (R04336). Non-enzymatic.
6. L-2-Amino-6-oxoheptanedioate => meso-2,6-Diaminoheptanedioate. meso-2,6-Diaminoheptanedioate + NADP+ + H2O <=> L-2-Amino-6-oxoheptanedioate + Ammonia + NADPH + H+ (R02755, EC 1.4.1.16). Catalysed by diaminopimelate dehydrogenase: AS203_07010.
7. meso-2,6-Diaminoheptanedioate => L-Lysine. Reaction R00451. No gene is listed for this step.

Methionine biosynthesis, aspartate => homoserine => methionine (module M00017, partly present)
1. L-Aspartate => 4-Phospho-L-aspartate. Reaction R00480 (AS203_05690, AS203_03935), as in step 1 of module M00526.
2. 4-Phospho-L-aspartate => L-Aspartate 4-semialdehyde. Reaction R02291 (AS203_04745), as in step 2 of module M00526.
3. L-Aspartate 4-semialdehyde => L-Homoserine. L-Homoserine + NAD+ <=> L-Aspartate 4-semialdehyde + NADH + H+ (R01773, EC 1.1.1.3). Catalysed by bifunctional aspartokinase / homoserine dehydrogenase 1: AS203_03935. Alternatively: L-Homoserine + NADP+ <=> L-Aspartate 4-semialdehyde + NADPH + H+ (R01775, EC 1.1.1.3). Catalysed by bifunctional aspartokinase / homoserine dehydrogenase 1: AS203_03935.
4. L-Homoserine => O-Succinyl-L-homoserine. Succinyl-CoA + L-Homoserine <=> CoA + O-Succinyl-L-homoserine (R01777, EC 2.3.1.46). Catalysed by homoserine O-succinyltransferase/O-acetyltransferase: AS203_08870.
5. O-Succinyl-L-homoserine => L-Cystathionine. Reaction R03260. No gene is listed for this step.
6. From the product of step 3: L-Homoserine => O-Phospho-L-homoserine. Reaction R01771. No gene is listed for this step.
7. O-Phospho-L-homoserine => L-Cystathionine. Reaction R13363. No gene is listed for this step.
8. L-Cystathionine => L-Homocysteine. L-Cystathionine + H2O <=> L-Homocysteine + Ammonia + Pyruvate (R01286, EC 4.4.1.13). Catalysed by cysteine-S-conjugate beta-lyase: AS203_08995.
9. L-Homocysteine => L-Methionine. Reaction R00946 or R04405. No gene is listed for this step.

Shikimate pathway, phosphoenolpyruvate + erythrose-4P => chorismate (module M00022, partly present)
1. Phosphoenolpyruvate + D-Erythrose 4-phosphate => 2-Dehydro-3-deoxy-D-arabino-heptonate 7-phosphate. Reaction R01826. No gene is listed for this step.
2. 2-Dehydro-3-deoxy-D-arabino-heptonate 7-phosphate => 3-Dehydroquinate. 2-Dehydro-3-deoxy-D-arabino-heptonate 7-phosphate <=> 3-Dehydroquinate + Orthophosphate (R03083, EC 4.2.3.4). Catalysed by 3-dehydroquinate synthase: AS203_07035.
3. 3-Dehydroquinate => 3-Dehydroshikimate. 3-Dehydroquinate <=> 3-Dehydroshikimate + H2O (R03084, EC 4.2.1.10). Catalysed by 3-dehydroquinate dehydratase II: AS203_07155.
4. 3-Dehydroshikimate => Shikimate. Reaction R02413. No gene is listed for this step.
5. Shikimate => Shikimate 3-phosphate. ATP + Shikimate <=> ADP + Shikimate 3-phosphate (R02412, EC 2.7.1.71). Catalysed by shikimate kinase: AS203_10965.
6. Shikimate 3-phosphate => 5-O-(1-Carboxyvinyl)-3-phosphoshikimate. Phosphoenolpyruvate + Shikimate 3-phosphate <=> Orthophosphate + 5-O-(1-Carboxyvinyl)-3-phosphoshikimate (R03460, EC 2.5.1.19). Catalysed by 3-phosphoshikimate 1-carboxyvinyltransferase: AS203_09070.
7. 5-O-(1-Carboxyvinyl)-3-phosphoshikimate => Chorismate. 5-O-(1-Carboxyvinyl)-3-phosphoshikimate <=> Chorismate + Orthophosphate (R01714, EC 4.2.3.5). Catalysed by chorismate synthase: AS203_07135.

Glycolysis, core module involving three-carbon compounds (module M00002, partly present)
1. Glycerone phosphate <=> D-Glyceraldehyde 3-phosphate. Reaction R01015. No gene is listed for this step.
2. D-Glyceraldehyde 3-phosphate <=> 3-Phospho-D-glyceroyl phosphate. D-Glyceraldehyde 3-phosphate + Orthophosphate + NAD+ <=> 3-Phospho-D-glyceroyl phosphate + NADH + H+ (R01061, EC 1.2.1.12). Catalysed by glyceraldehyde 3-phosphate dehydrogenase (phosphorylating): AS203_02265.
3. 3-Phospho-D-glyceroyl phosphate <=> 3-Phospho-D-glycerate. ATP + 3-Phospho-D-glycerate <=> ADP + 3-Phospho-D-glyceroyl phosphate (R01512, EC 2.7.2.3). Catalysed by phosphoglycerate kinase: pgk (AS203_08660).
4. 3-Phospho-D-glycerate <=> 2-Phospho-D-glycerate. 2-Phospho-D-glycerate <=> 3-Phospho-D-glycerate (R01518, EC 5.4.2.11, 5.4.2.12). Catalysed by 2,3-bisphosphoglycerate-dependent phosphoglycerate mutase: gpmA (AS203_11315); 2,3-bisphosphoglycerate-independent phosphoglycerate mutase: AS203_10205.
5. 2-Phospho-D-glycerate <=> Phosphoenolpyruvate. 2-Phospho-D-glycerate <=> Phosphoenolpyruvate + H2O (R00658, EC 4.2.1.11). Catalysed by enolase 1/2/3: eno (AS203_06360).
6. Phosphoenolpyruvate => Pyruvate. ATP + Pyruvate <=> ADP + Phosphoenolpyruvate (R00200, EC 2.7.1.40). Catalysed by pyruvate kinase: AS203_08800.

Pentose phosphate pathway, non-oxidative phase, fructose-6P => ribose-5P (module M00007, partly present)
1. D-Fructose 6-phosphate + D-Glyceraldehyde 3-phosphate <=> D-Erythrose 4-phosphate + D-Xylulose 5-phosphate (R01067, EC 2.2.1.1). Catalysed by transketolase: AS203_09155.
2. D-Erythrose 4-phosphate + D-Fructose 6-phosphate <=> Sedoheptulose 7-phosphate + D-Glyceraldehyde 3-phosphate. Reaction R08575. No gene is listed for this step.
3. Sedoheptulose 7-phosphate + D-Glyceraldehyde 3-phosphate <=> D-Ribose 5-phosphate + D-Xylulose 5-phosphate (R01641, EC 2.2.1.1). Catalysed by transketolase: AS203_09155.
4. D-Xylulose 5-phosphate <=> D-Ribulose 5-phosphate. D-Ribulose 5-phosphate <=> D-Xylulose 5-phosphate (R01529, EC 5.1.3.1). Catalysed by ribulose-phosphate 3-epimerase: AS203_03750.
5. D-Ribulose 5-phosphate <=> D-Ribose 5-phosphate. D-Ribose 5-phosphate <=> D-Ribulose 5-phosphate (R01056, EC 5.3.1.6). Catalysed by ribose 5-phosphate isomerase B: AS203_09150.

Phenylalanine biosynthesis, chorismate => phenylpyruvate => phenylalanine (module M00024, partly present)
1. Chorismate <=> Prephenate (R01715, EC 5.4.99.5). Catalysed by chorismate mutase: AS203_09720.
2. Prephenate => Phenylpyruvate. Prephenate <=> Phenylpyruvate + H2O + CO2 (R01373, EC 4.2.1.51). Catalysed by prephenate dehydratase: AS203_09710.
3. Phenylpyruvate => L-Phenylalanine. L-Phenylalanine + 2-Oxoglutarate <=> Phenylpyruvate + L-Glutamate (R00694, EC 2.6.1.1, 2.6.1.9). Catalysed by aspartate aminotransferase: AS203_04045; histidinol-phosphate aminotransferase: AS203_02370, AS203_10930.

Cysteine biosynthesis, methionine => cysteine (module M00609, partly present)
1. L-Methionine => S-Adenosyl-L-methionine. Orthophosphate + Diphosphate + S-Adenosyl-L-methionine <=> ATP + L-Methionine + H2O (R00177, EC 2.5.1.6). Catalysed by S-adenosylmethionine synthetase: AS203_05555, AS203_12145.
2. S-Adenosyl-L-methionine => S-Adenosyl-L-homocysteine. Reaction R10404. No gene is listed for this step.
3. S-Adenosyl-L-homocysteine => S-Ribosyl-L-homocysteine. S-Adenosyl-L-homocysteine + H2O <=> S-Ribosyl-L-homocysteine + Adenine (R00194, EC 3.2.2.9). Catalysed by adenosylhomocysteine nucleosidase: AS203_09220.
4. S-Ribosyl-L-homocysteine => L-Homocysteine. S-Ribosyl-L-homocysteine <=> (S)-4,5-Dihydroxypentane-2,3-dione + L-Homocysteine (R01291, EC 4.4.1.21). Catalysed by S-ribosylhomocysteine lyase: AS203_09225.
5. L-Homocysteine => L-Cystathionine. Reaction R10305. No gene is listed for this step.
6. L-Cystathionine => L-Cysteine. Reaction R01001. No gene is listed for this step.

Formaldehyde assimilation, ribulose monophosphate pathway (module M00345, partly present)
1. D-Ribulose 5-phosphate + Formaldehyde <=> D-arabino-Hex-3-ulose 6-phosphate. Reaction R05338. No gene is listed for this step.
2. D-arabino-Hex-3-ulose 6-phosphate <=> D-Fructose 6-phosphate. Reaction R05339. No gene is listed for this step.
3. D-Fructose 6-phosphate <=> D-Fructose 1,6-bisphosphate. ATP + D-Fructose 6-phosphate <=> ADP + D-Fructose 1,6-bisphosphate (R00756, EC 2.7.1.11). Catalysed by 6-phosphofructokinase 1: AS203_05040.
4. D-Fructose 1,6-bisphosphate <=> D-Glyceraldehyde 3-phosphate. D-Fructose 1,6-bisphosphate <=> Glycerone phosphate + D-Glyceraldehyde 3-phosphate (R01068, EC 4.1.2.13). Catalysed by fructose-bisphosphate aldolase, class II: AS203_01630; fructose-bisphosphate aldolase, class I: AS203_00030.

Further reactions
* 3-Methyl-2-oxobutanoic acid <=> L-Valine. L-Valine + 2-Oxoglutarate <=> 3-Methyl-2-oxobutanoic acid + L-Glutamate (R01214, EC 2.6.1.42). Catalysed by branched-chain amino acid aminotransferase: AS203_03940.
* (S)-3-Methyl-2-oxopentanoic acid <=> L-Isoleucine. L-Isoleucine + 2-Oxoglutarate <=> (S)-3-Methyl-2-oxopentanoic acid + L-Glutamate (R02199, EC 2.6.1.42). Catalysed by branched-chain amino acid aminotransferase: AS203_03940.
* 2,3,4,5-Tetrahydrodipicolinate => LL-2,6-Diaminoheptanedioate. LL-2,6-Diaminoheptanedioate + 2-Oxoglutarate <=> 2,3,4,5-Tetrahydrodipicolinate + L-Glutamate + H2O (R07613, EC 2.6.1.83). Catalysed by LL-diaminopimelate aminotransferase: AS203_09715.
* Chorismate => Anthranilate. Chorismate + Ammonia <=> Anthranilate + Pyruvate + H2O (R00985, EC 4.1.3.27). Catalysed by anthranilate synthase component II: AS203_03740.
* Chorismate => Anthranilate. Chorismate + L-Glutamine <=> Anthranilate + Pyruvate + L-Glutamate (R00986, EC 4.1.3.27). Catalysed by anthranilate synthase component II: AS203_03740.
* N-(5-Phospho-D-ribosyl)anthranilate <=> 1-(2-Carboxyphenylamino)-1-deoxy-D-ribulose 5-phosphate (R03509, EC 5.3.1.24). Catalysed by phosphoribosylanthranilate isomerase: AS203_03745.
* Indoleglycerol phosphate => L-Tryptophan. L-Serine + Indoleglycerol phosphate <=> L-Tryptophan + D-Glyceraldehyde 3-phosphate + H2O (R02722, EC 4.2.1.20). Catalysed by tryptophan synthase beta chain: AS203_09845.
* 3-(4-Hydroxyphenyl)pyruvate => L-Tyrosine. L-Tyrosine + 2-Oxoglutarate <=> 3-(4-Hydroxyphenyl)pyruvate + L-Glutamate (R00734, EC 2.6.1.1, 2.6.1.9). Catalysed by aspartate aminotransferase: AS203_04045; histidinol-phosphate aminotransferase: AS203_02370, AS203_10930.
* L-Arogenate => L-Phenylalanine. L-Arogenate <=> L-Phenylalanine + H2O + CO2 (R00691, EC 4.2.1.51). Catalysed by prephenate dehydratase: AS203_09710.
* D-Ribose 5-phosphate => 5-Phospho-alpha-D-ribose 1-diphosphate. ATP + D-Ribose 5-phosphate <=> AMP + 5-Phospho-alpha-D-ribose 1-diphosphate (R01049, EC 2.7.6.1). Catalysed by ribose-phosphate pyrophosphokinase: AS203_03775.
* 3-(Imidazol-4-yl)-2-oxopropyl phosphate => L-Histidinol phosphate. L-Histidinol phosphate + 2-Oxoglutarate <=> 3-(Imidazol-4-yl)-2-oxopropyl phosphate + L-Glutamate (R03243, EC 2.6.1.9). Catalysed by histidinol-phosphate aminotransferase: AS203_02370, AS203_10930.
* L-Aspartate <=> Oxaloacetate. L-Aspartate + 2-Oxoglutarate <=> Oxaloacetate + L-Glutamate (R00355, EC 2.6.1.1). Catalysed by aspartate aminotransferase: AS203_04045.
* L-Glutamate => L-Glutamine. ATP + L-Glutamate + Ammonia <=> ADP + Orthophosphate + L-Glutamine (R00253, EC 6.3.1.2). Catalysed by glutamine synthetase: AS203_02015.
* L-Glutamine => L-Glutamate. 2 L-Glutamate + NADP+ <=> L-Glutamine + 2-Oxoglutarate + NADPH + H+ (R00114, EC 1.4.1.13). Catalysed by glutamate synthase (NADPH) small chain: AS203_06555.
* Glycine <=> L-Serine. 5,10-Methylenetetrahydrofolate + Glycine + H2O <=> Tetrahydrofolate + L-Serine (R00945, EC 2.1.2.1). Catalysed by glycine hydroxymethyltransferase: glyA (AS203_06780).
* L-Leucine <=> 4-Methyl-2-oxopentanoate. L-Leucine + 2-Oxoglutarate <=> 4-Methyl-2-oxopentanoate + L-Glutamate (R01090, EC 2.6.1.42). Catalysed by branched-chain amino acid aminotransferase: AS203_03940.

Modules complete in this genome
* Serine biosynthesis, glycerate-3P => serine (M00020)
* PRPP biosynthesis, ribose-5P => PRPP (M00005)
